Degradation of aromatic compounds - Utexia brackfieldae
KEGG pathway ubr01220
Organism: Utexia brackfieldae (Prokaryotes > Bacteria > other Gammaproteobacteria > Utexia)
Genes are placed on KEGG's reference pathway by orthology. The organism may not use every step.
Only part of this genome's gene assignments is listed here.
Class: Pathway map

Microorganisms are known to be capable of degrading diverse chemical substances including man-made chemicals in the environment that are mostly aromatic compounds. This diagram illustrates combination patterns of reaction modules for biodegradation of aromatic compounds, consisting of three main types of ring dihydroxylation modules, followed by meta- or ortho-cleavage modules, together with an optional preprocessing module for converting methyl group to carboxyl group on the aromatic ring.

Reactions:
  Acetaldehyde => Acetyl-CoA. Acetaldehyde + CoA + NAD+ <=> Acetyl-CoA + NADH + H+ (R00228, EC 1.2.1.10). Catalysed by acetaldehyde dehydrogenase / alcohol dehydrogenase: adhE (RHO15_02715).
  1-Hydroxymethylnaphthalene => 1-Naphthaldehyde. 1-Hydroxymethylnaphthalene + NAD+ <=> 1-Naphthaldehyde + NADH + H+ (R06917, EC 1.1.1.1). Catalysed by acetaldehyde dehydrogenase / alcohol dehydrogenase: adhE.
  (2-Naphthyl)methanol => 2-Naphthaldehyde. (2-Naphthyl)methanol + NAD+ <=> 2-Naphthaldehyde + NADH + H+ (R06927, EC 1.1.1.1). Catalysed by acetaldehyde dehydrogenase / alcohol dehydrogenase: adhE.
